One subsystem of GCF_001406695.1 (pascalaldo/bigg_models_data), a genome-scale metabolic model of an organism or community that the file does not name: 14 reactions and 26 genes.
The model file names no subsystems; reactions are grouped by the subsystem or pathway that their identifiers have in BiGG, VMH, KEGG or MetaCyc, so a group may be only a fragment of its pathway.

1. Acetate kinase, EC 2.7.2.1, 2.7.2.15
   Acetate + ATP <=> Acetyl phosphate + ADP  (cytosol)
   Genes: CLOINNGCF_001406695_19130

2. Phosphotransacetylase, EC 2.3.1.8
   Acetyl-CoA + Phosphate <=> Acetyl phosphate + CoA  (cytosol)
   Genes: CLOINNGCF_001406695_08565

3. Aldose reductase (acetol)
   Acetol cytosol + H+ + NADPH => (S)-Propane-1,2-diol + NADP+  (cytosol)

4. Lactate racemase, EC 5.1.2.1
   L-Lactate <=> D-Lactate  (cytosol)
   Genes: CLOINNGCF_001406695_01890

5. D-lactate dehydrogenase, EC 1.1.1.28
   D-Lactate + NAD+ <=> H+ + NADH + Pyruvate  (cytosol)
   Genes: CLOINNGCF_001406695_10895 or CLOINNGCF_001406695_13505

6. Pyruvate formate lyase, EC 2.3.1.54
   CoA + Pyruvate => Acetyl-CoA + Formate  (cytosol)
   Genes: CLOINNGCF_001406695_12395 or CLOINNGCF_001406695_12400 or CLOINNGCF_001406695_18110 or (CLOINNGCF_001406695_14325 and CLOINNGCF_001406695_15290) or (CLOINNGCF_001406695_15285 and CLOINNGCF_001406695_18115) or (CLOINNGCF_001406695_15405 and CLOINNGCF_001406695_18115) or (CLOINNGCF_001406695_16715 and CLOINNGCF_001406695_16720)

7. Acetaldehyde dehydrogenase (acetylating), EC 1.2.1.10
   Acetaldehyde + CoA + NAD+ <=> Acetyl-CoA + H+ + NADH  (cytosol)
   Genes: CLOINNGCF_001406695_03145 or CLOINNGCF_001406695_08000

8. Sodium transport out via ABC system, EC 3.6.3.15, 3.6.3.7
   ATP [cytosol] + H2O [cytosol] + Sodium [cytosol] => ADP [cytosol] + H+ [cytosol] + Sodium [extracellular space] + Phosphate [cytosol]
   Genes: CLOINNGCF_001406695_11990 or (CLOINNGCF_001406695_17985 and CLOINNGCF_001406695_17990 and CLOINNGCF_001406695_17995)

9. Oxaloacetate decarboxylase, EC 1.1.1.38, 1.1.1.40, 4.1.1.3
   H+ + Oxaloacetate => CO2 + Pyruvate  (cytosol)
   Genes: CLOINNGCF_001406695_16115

10. PANO
   H2O + Methylglyoxal + NAD+ => 2 H+ + NADH + Pyruvate  (cytosol)
   Genes: CLOINNGCF_001406695_17510

11. Alcohol dehydrogenase  reverse rxn  acetaldehyde   ethanol, EC 1.1.1.1, 1.1.1.71
   Acetaldehyde + H+ + NADH <=> Ethanol + NAD+  (cytosol)
   Genes: CLOINNGCF_001406695_08000

12. Alcohol dehydrogenase (ethanol), EC 1.1.1.1, 1.1.1.71
   Ethanol + NAD+ <=> Acetaldehyde + H+ + NADH  (cytosol)
   Genes: CLOINNGCF_001406695_03145

13. MLG
   Reduced glutathione + H+ + Methylglyoxal => S-lactoyl-glutathione  (cytosol)
   Genes: CLOINNGCF_001406695_05350 or CLOINNGCF_001406695_07100

14. SLGH
   H2O + S-lactoyl-glutathione => Reduced glutathione + 2 H+ + D-Lactate  (cytosol)
   Genes: CLOINNGCF_001406695_10070

Subsystem: Pyruvate metabolism